One subsystem of AGORA 1.03 Pseudomonas nitroreducens HBP1, a genome-scale metabolic model of Pseudomonas nitroreducens HBP1: 3 reactions and 14 genes.

1. Superoxide Dismutase, EC 1.15.1.1
   2 proton + 2 superoxide → Hydrogen peroxide + O2  (cytosol)
   Genes: g.214879.CDS.5502 or g.214879.CDS.82

2. hydrogen peroxide reductase (thioredoxin), EC 1.11.1.15, 1.11.1.16
   Hydrogen peroxide + Reduced thioredoxin → 2 Water + Oxidized thioredoxin  (cytosol)
   Genes: g.214879.CDS.3636 or g.214879.CDS.50 or g.214879.CDS.2539 or g.214879.CDS.4171 or g.214879.CDS.2395 or g.214879.CDS.4110

3. Hydrogen-Peroxide:Hydrogen-Peroxide Oxidoreductase Ec:1.11.1.6
   2 Hydrogen peroxide → 2 Water + O2  (cytosol)
   Genes: (g.214879.CDS.1763 or g.214879.CDS.1779 or g.214879.CDS.6364 or g.214879.CDS.66 or g.214879.CDS.6545 or g.214879.CDS.925) or (g.214879.CDS.1763 or g.214879.CDS.6545 or g.214879.CDS.66 or g.214879.CDS.1779 or g.214879.CDS.6364 or g.214879.CDS.925)

Subsystem: ROS detoxification